One subsystem of Pichia pastoris genome-scale metabolic model (pkocabas80/iPichia2), a genome-scale metabolic model of Komagataella pastoris: 98 reactions and 13 genes.

1. Acetyl-CoA:alcohol O-acetyltransferase, EC 2.3.1.84
   acetyl-coa + ethanol => Coenzyme A + ethylacetate  (cytosol)

2. Alcohol Acetyltransferase (2-methylbutanol)
   acetyl-coa + 2-methyl-1-butanol => Coenzyme A + 2-methylbutyl acetate  (cytosol)

3. Alcohol Acetyltransferase (Phenylethanol alcohol)
   acetyl-coa + 2-phenylethanol => Coenzyme A + phenethyl acetate  (cytosol)

4. Isoamyl acetate-hydrolyzing esterase
   acetyl-coa + isoamyl alcohol => Coenzyme A + isoamyl acetate  (cytosol)

5. Isobutyl acetate-hydrolyzing esterase
   acetyl-coa + isobutyl alcohol => Coenzyme A + isobutyl acetate  (cytosol)

6. Pectin hydrolase
   H2O + Pectin C6H7O6 => d-galacturonate  (extracellular space)

7. hydrogen peroxide reductase (thioredoxin), EC 1.11.1.15, 1.11.1.16
   Hydrogen peroxide + reduced thioredoxin => 2 H2O + oxidized thioredoxin  (cytosol)

8. trans-aconitate 3-methyltransferase, EC 2.1.1.145
   s-adenosyl-l-methionine + trans-aconitate => s-adenosyl-l-homocysteine + e-3-carboxyl-2-pentenedioate 5-methyl ester  (cytosol)
   Genes: PAS_chr3_0330

9. 2-deoxyglucose-6-phosphatase, EC 3.1.3.68
   H2O + 2-deoxy-d-glucose 6-phosphate => phosphate + 2-deoxy-d-glucose  (cytosol)
   Genes: PAS_chr2-1_0016

10. hydrogen peroxide reductase (thioredoxin), mitochondrial, EC 1.11.1.15, 1.11.1.16
   Hydrogen peroxide + reduced thioredoxin <=> 2 H2O + oxidized thioredoxin  (mitochondria)
   Genes: PAS_chr4_0284 or PAS_chr3_0906

11. Thioredoxin, nuclear, irreversible, EC 1.11.1.15, 1.11.1.16
   reduced thioredoxin + Hydrogen peroxide => 2 H2O + oxidized thioredoxin  (nucleus)
   Genes: PAS_chr4_0284 or PAS_chr1-1_0155

12. hydrogen peroxide reductase (thioredoxin), peroxisomal, EC 1.11.1.15, 1.11.1.16
   Hydrogen peroxide + reduced thioredoxin <=> 2 H2O + oxidized thioredoxin  (peroxisome)
   Genes: PAS_chr4_0284 or PAS_chr1-4_0659

13. Electron transfer flavoprotein-ubiquinone oxidoreductase, EC 1.5.5.1
   ubiquinone-6 + reduced electron-transferring flavoprotein <=> ubiquinol-6 + electron-transferring flavoprotein  (mitochondria)
   Genes: PAS_chr1-4_0058

14. L-ascorbate:oxygen oxidoreductase, EC 1.16.3.1
   4 h+ + oxygen + 4 fe2+ => 2 H2O + 4 fe3+  (cytosol)

15. frdo, EC 1.18.1.2
   h+ + 2 reduced ferredoxin + Nicotinamide adenine dinucleotide phosphate <=> 2 oxidized ferredoxin + Nicotinamide adenine dinucleotide phosphate - reduced  (cytosol)

16. nitric oxide dioxygenase, EC 1.14.12.17
   2 oxygen + Nicotinamide adenine dinucleotide - reduced + 2 nitric oxide <=> h+ + nad+ + 2 nitrate  (cytosol)
   Genes: PAS_chr1-4_0188

17. hypotaurine:NAD+ oxidoreductase
   H2O + nad+ + hypotaurine => h+ + Nicotinamide adenine dinucleotide - reduced + taurine  (cytosol)

18. 3-Oxo-5alpha-steroid:(acceptor) delta4-oxidoreductase, EC 1.3.99.5
   nad+ + 3-oxo-5alpha-steroid <=> h+ + Nicotinamide adenine dinucleotide - reduced + 3-oxo-delta4-steroid  (cytosol)

19. 4-Nitrophenyl phosphate phosphohydrolase, EC 3.1.3.41
   H2O + 4-nitrophenyl phosphate => h+ + phosphate + 4-nitrophenol  (cytosol)
   Genes: PAS_chr2-2_0034

20. glutathione:NAD+ oxidoreductase, EC 1.8.1.7
   nad+ + 2 glutathione <=> h+ + Nicotinamide adenine dinucleotide - reduced + glutathione disulfide  (cytosol)
   Genes: PAS_chr3_1011
   Note: Included by getKEGGModelFromOrganism (without HMMs)

21. r_0990
   cardiolipin, yeast-specific [mitochondria] <=> cardiolipin, yeast-specific [cytosol]

22. r_0697
   0.66 phosphatidylcholine, yeast-specific + 0.03 phosphatidate, yeast-specific + 0.08 phosphatidylserine, yeast-specific + 0.08 phosphatidyl-1d-myo-inositol, yeast-specific + 0.43 phosphatidylethanolamine, yeast-specific + 0.02 cardiolipin, yeast-specific => phospholipid  (cytosol)

23. r_0892
   0.567 triglyceride, yeast-specific + 0.159 phospholipid + 0.266 sterols + 0.009 sphingolipids => lipids  (cytosol)

24. r_0893
   35.7 ATP + 1e-06 biotin + 0.071 l-tyrosyl-trna(tyr) + 0.355 l-alanyl-trna(ala) + 0.224 l-arginyl-trna(arg) + 0.146 l-asparaginyl-trna(asn) + 0.005 l-cysteinyl-trna(cys) + 0.236 glycyl-trna(gly) + 0.059 l-histidyl-trna(his) + 0.137 l-isoleucyl-trna(ile) + 0.232 l-leucyl-trna(leu) + 0.026 l-methionyl-trna (met) + 0.101 l-phenylalanyl-trna(phe) + 0.122 l-prolyl-trna(pro) + 0.213 l-seryl-trna(ser) + 0.192 l-threonyl-trna(thr) + 0.046 l-tryptophanyl-trna(trp) + 0.185 l-valyl-trna(val) + 0.308 l-glutamyl-trna(gln) + 0.146 l-aspartyl-trna(asp) + 0.308 l-glutamyl-trna(glu) + 0.062 lipids + 0.369 carbohydrates + 0.066 rna + 0.001 dna + 0.21 l-lysyl-trna => 35.7 phosphate + 35.7 ADP + 0.071 trna(tyr) + 0.355 trna(ala) + 0.224 trna(arg) + 0.146 trna(asn) + 0.005 trna(cys) + 0.308 trna(gln) + 0.236 trna(gly) + 0.059 trna(his) + 0.137 trna(ile) + 0.232 trna(leu) + 0.21 trna(lys) + 0.026 trna(met) + 0.101 trna(phe) + 0.122 trna(pro) + 0.213 trna(ser) + 0.192 trna(thr) + 0.046 trna(trp) + 0.185 trna(val) + 0.146 trna(asp) + Biomass: total + 0.308 trna(glu)  (cytosol)

25. r_1295
   35.7 ATP + 1e-06 biotin + 0.075 l-tyrosyl-trna(tyr) + 0.332 l-alanyl-trna(ala) + 0.193 l-arginyl-trna(arg) + 0.162 l-asparaginyl-trna(asn) + 0.007 l-cysteinyl-trna(cys) + 0.248 glycyl-trna(gly) + 0.061 l-histidyl-trna(his) + 0.152 l-isoleucyl-trna(ile) + 0.246 l-leucyl-trna(leu) + 0.027 l-methionyl-trna (met) + 0.109 l-phenylalanyl-trna(phe) + 0.136 l-prolyl-trna(pro) + 0.23 l-seryl-trna(ser) + 0.201 l-threonyl-trna(thr) + 0.048 l-tryptophanyl-trna(trp) + 0.231 l-valyl-trna(val) + 0.276 l-glutamyl-trna(gln) + 0.162 l-aspartyl-trna(asp) + 0.276 l-glutamyl-trna(glu) + 0.078 lipids + 0.397 carbohydrates + 0.06 rna + 0.001 dna + 0.239 l-lysyl-trna => 35.7 phosphate + 35.7 ADP + 0.075 trna(tyr) + 0.332 trna(ala) + 0.193 trna(arg) + 0.162 trna(asn) + 0.007 trna(cys) + 0.276 trna(gln) + 0.248 trna(gly) + 0.061 trna(his) + 0.152 trna(ile) + 0.246 trna(leu) + 0.239 trna(lys) + 0.027 trna(met) + 0.109 trna(phe) + 0.136 trna(pro) + 0.23 trna(ser) + 0.201 trna(thr) + 0.048 trna(trp) + 0.231 trna(val) + 0.162 trna(asp) + Biomass: total + 0.276 trna(glu)  (cytosol) Closed in the default model.

26. r_1297
   35.7 ATP + 1e-06 biotin + 0.087 l-tyrosyl-trna(tyr) + 0.347 l-alanyl-trna(ala) + 0.191 l-arginyl-trna(arg) + 0.172 l-asparaginyl-trna(asn) + 0.005 l-cysteinyl-trna(cys) + 0.264 glycyl-trna(gly) + 0.066 l-histidyl-trna(his) + 0.165 l-isoleucyl-trna(ile) + 0.279 l-leucyl-trna(leu) + 0.025 l-methionyl-trna (met) + 0.118 l-phenylalanyl-trna(phe) + 0.167 l-prolyl-trna(pro) + 0.242 l-seryl-trna(ser) + 0.216 l-threonyl-trna(thr) + 0.049 l-tryptophanyl-trna(trp) + 0.216 l-valyl-trna(val) + 0.251 l-glutamyl-trna(gln) + 0.172 l-aspartyl-trna(asp) + 0.251 l-glutamyl-trna(glu) + 0.087 lipids + 0.356 carbohydrates + 0.049 rna + 0.001 dna + 0.243 l-lysyl-trna => 35.7 phosphate + 35.7 ADP + 0.087 trna(tyr) + 0.347 trna(ala) + 0.191 trna(arg) + 0.172 trna(asn) + 0.005 trna(cys) + 0.251 trna(gln) + 0.264 trna(gly) + 0.066 trna(his) + 0.165 trna(ile) + 0.279 trna(leu) + 0.243 trna(lys) + 0.025 trna(met) + 0.118 trna(phe) + 0.167 trna(pro) + 0.242 trna(ser) + 0.216 trna(thr) + 0.049 trna(trp) + 0.216 trna(val) + 0.172 trna(asp) + Biomass: total + 0.251 trna(glu)  (cytosol) Closed in the default model.

27. r_1305
   35.7 ATP + 1e-06 biotin + 0.067 l-tyrosyl-trna(tyr) + 0.323 l-alanyl-trna(ala) + 0.219 l-arginyl-trna(arg) + 0.137 l-asparaginyl-trna(asn) + 0.005 l-cysteinyl-trna(cys) + 0.213 glycyl-trna(gly) + 0.059 l-histidyl-trna(his) + 0.144 l-isoleucyl-trna(ile) + 0.216 l-leucyl-trna(leu) + 0.025 l-methionyl-trna (met) + 0.1 l-phenylalanyl-trna(phe) + 0.119 l-prolyl-trna(pro) + 0.195 l-seryl-trna(ser) + 0.183 l-threonyl-trna(thr) + 0.044 l-tryptophanyl-trna(trp) + 0.183 l-valyl-trna(val) + 0.277 l-glutamyl-trna(gln) + 0.137 l-aspartyl-trna(asp) + 0.277 l-glutamyl-trna(glu) + 0.066 lipids + 0.417 carbohydrates + 0.069 rna + 0.001 dna + 0.199 l-lysyl-trna => 35.7 phosphate + 35.7 ADP + 0.067 trna(tyr) + 0.323 trna(ala) + 0.219 trna(arg) + 0.137 trna(asn) + 0.005 trna(cys) + 0.277 trna(gln) + 0.213 trna(gly) + 0.059 trna(his) + 0.144 trna(ile) + 0.216 trna(leu) + 0.199 trna(lys) + 0.025 trna(met) + 0.1 trna(phe) + 0.119 trna(pro) + 0.195 trna(ser) + 0.183 trna(thr) + 0.044 trna(trp) + 0.183 trna(val) + 0.137 trna(asp) + Biomass: total + 0.277 trna(glu)  (cytosol) Closed in the default model.

28. r_1307
   35.7 ATP + 1e-06 biotin + 0.074 l-tyrosyl-trna(tyr) + 0.33 l-alanyl-trna(ala) + 0.19 l-arginyl-trna(arg) + 0.163 l-asparaginyl-trna(asn) + 0.005 l-cysteinyl-trna(cys) + 0.244 glycyl-trna(gly) + 0.062 l-histidyl-trna(his) + 0.156 l-isoleucyl-trna(ile) + 0.241 l-leucyl-trna(leu) + 0.022 l-methionyl-trna (met) + 0.11 l-phenylalanyl-trna(phe) + 0.136 l-prolyl-trna(pro) + 0.221 l-seryl-trna(ser) + 0.199 l-threonyl-trna(thr) + 0.047 l-tryptophanyl-trna(trp) + 0.201 l-valyl-trna(val) + 0.27 l-glutamyl-trna(gln) + 0.163 l-aspartyl-trna(asp) + 0.27 l-glutamyl-trna(glu) + 0.098 lipids + 0.35 carbohydrates + 0.062 rna + 0.001 dna + 0.235 l-lysyl-trna => 35.7 phosphate + 35.7 ADP + 0.074 trna(tyr) + 0.33 trna(ala) + 0.19 trna(arg) + 0.163 trna(asn) + 0.005 trna(cys) + 0.27 trna(gln) + 0.244 trna(gly) + 0.062 trna(his) + 0.156 trna(ile) + 0.241 trna(leu) + 0.235 trna(lys) + 0.022 trna(met) + 0.11 trna(phe) + 0.136 trna(pro) + 0.221 trna(ser) + 0.199 trna(thr) + 0.047 trna(trp) + 0.201 trna(val) + 0.163 trna(asp) + Biomass: total + 0.27 trna(glu)  (cytosol) Closed in the default model.

29. r_1309
   35.7 ATP + 1e-06 biotin + 0.082 l-tyrosyl-trna(tyr) + 0.364 l-alanyl-trna(ala) + 0.207 l-arginyl-trna(arg) + 0.172 l-asparaginyl-trna(asn) + 0.005 l-cysteinyl-trna(cys) + 0.267 glycyl-trna(gly) + 0.067 l-histidyl-trna(his) + 0.171 l-isoleucyl-trna(ile) + 0.268 l-leucyl-trna(leu) + 0.028 l-methionyl-trna (met) + 0.12 l-phenylalanyl-trna(phe) + 0.161 l-prolyl-trna(pro) + 0.242 l-seryl-trna(ser) + 0.208 l-threonyl-trna(thr) + 0.05 l-tryptophanyl-trna(trp) + 0.219 l-valyl-trna(val) + 0.281 l-glutamyl-trna(gln) + 0.172 l-aspartyl-trna(asp) + 0.281 l-glutamyl-trna(glu) + 0.103 lipids + 0.3 carbohydrates + 0.061 rna + 0.001 dna + 0.249 l-lysyl-trna => 35.7 phosphate + 35.7 ADP + 0.082 trna(tyr) + 0.364 trna(ala) + 0.207 trna(arg) + 0.172 trna(asn) + 0.005 trna(cys) + 0.281 trna(gln) + 0.267 trna(gly) + 0.067 trna(his) + 0.171 trna(ile) + 0.268 trna(leu) + 0.249 trna(lys) + 0.028 trna(met) + 0.12 trna(phe) + 0.161 trna(pro) + 0.242 trna(ser) + 0.208 trna(thr) + 0.05 trna(trp) + 0.219 trna(val) + 0.172 trna(asp) + Biomass: total + 0.281 trna(glu)  (cytosol) Closed in the default model.

30. r_1326
   35.7 ATP + 1e-06 biotin + 0.082 l-tyrosyl-trna(tyr) + 0.272 l-alanyl-trna(ala) + 0.237 l-arginyl-trna(arg) + 0.156 l-asparaginyl-trna(asn) + 0.013 l-cysteinyl-trna(cys) + 0.249 glycyl-trna(gly) + 0.073 l-histidyl-trna(his) + 0.142 l-isoleucyl-trna(ile) + 0.231 l-leucyl-trna(leu) + 0.006 l-methionyl-trna (met) + 0.107 l-phenylalanyl-trna(phe) + 0.161 l-prolyl-trna(pro) + 0.202 l-seryl-trna(ser) + 0.205 l-threonyl-trna(thr) + 0.032 l-tryptophanyl-trna(trp) + 0.18 l-valyl-trna(val) + 0.216 l-glutamyl-trna(gln) + 0.156 l-aspartyl-trna(asp) + 0.216 l-glutamyl-trna(glu) + 0.09 lipids + 0.35 carbohydrates + 0.051 rna + 0.009 dna + 0.208 l-lysyl-trna => 35.7 phosphate + 35.7 ADP + 0.082 trna(tyr) + 0.272 trna(ala) + 0.237 trna(arg) + 0.156 trna(asn) + 0.013 trna(cys) + 0.216 trna(gln) + 0.249 trna(gly) + 0.073 trna(his) + 0.142 trna(ile) + 0.231 trna(leu) + 0.208 trna(lys) + 0.006 trna(met) + 0.107 trna(phe) + 0.161 trna(pro) + 0.202 trna(ser) + 0.205 trna(thr) + 0.032 trna(trp) + 0.18 trna(val) + 0.156 trna(asp) + Biomass: total + 0.216 trna(glu)  (cytosol) Closed in the default model.

31. r_1327
   35.7 ATP + 1e-06 biotin + 0.089 l-tyrosyl-trna(tyr) + 0.295 l-alanyl-trna(ala) + 0.257 l-arginyl-trna(arg) + 0.17 l-asparaginyl-trna(asn) + 0.014 l-cysteinyl-trna(cys) + 0.271 glycyl-trna(gly) + 0.079 l-histidyl-trna(his) + 0.154 l-isoleucyl-trna(ile) + 0.25 l-leucyl-trna(leu) + 0.007 l-methionyl-trna (met) + 0.117 l-phenylalanyl-trna(phe) + 0.175 l-prolyl-trna(pro) + 0.219 l-seryl-trna(ser) + 0.223 l-threonyl-trna(thr) + 0.034 l-tryptophanyl-trna(trp) + 0.195 l-valyl-trna(val) + 0.235 l-glutamyl-trna(gln) + 0.17 l-aspartyl-trna(asp) + 0.235 l-glutamyl-trna(glu) + 0.06 lipids + 0.3 carbohydrates + 0.053 rna + 0.002 dna + 0.226 l-lysyl-trna => 35.7 phosphate + 35.7 ADP + 0.089 trna(tyr) + 0.295 trna(ala) + 0.257 trna(arg) + 0.17 trna(asn) + 0.014 trna(cys) + 0.235 trna(gln) + 0.271 trna(gly) + 0.079 trna(his) + 0.154 trna(ile) + 0.25 trna(leu) + 0.226 trna(lys) + 0.007 trna(met) + 0.117 trna(phe) + 0.175 trna(pro) + 0.219 trna(ser) + 0.223 trna(thr) + 0.034 trna(trp) + 0.195 trna(val) + 0.17 trna(asp) + Biomass: total + 0.235 trna(glu)  (cytosol) Closed in the default model.

32. r_1328
   35.7 ATP + 1e-06 biotin + 0.101 l-tyrosyl-trna(tyr) + 0.334 l-alanyl-trna(ala) + 0.291 l-arginyl-trna(arg) + 0.192 l-asparaginyl-trna(asn) + 0.016 l-cysteinyl-trna(cys) + 0.307 glycyl-trna(gly) + 0.089 l-histidyl-trna(his) + 0.175 l-isoleucyl-trna(ile) + 0.283 l-leucyl-trna(leu) + 0.008 l-methionyl-trna (met) + 0.132 l-phenylalanyl-trna(phe) + 0.198 l-prolyl-trna(pro) + 0.248 l-seryl-trna(ser) + 0.252 l-threonyl-trna(thr) + 0.039 l-tryptophanyl-trna(trp) + 0.221 l-valyl-trna(val) + 0.266 l-glutamyl-trna(gln) + 0.192 l-aspartyl-trna(asp) + 0.266 l-glutamyl-trna(glu) + 0.07 lipids + 0.29 carbohydrates + 0.044 rna + 0.003 dna + 0.256 l-lysyl-trna => 35.7 phosphate + 35.7 ADP + 0.101 trna(tyr) + 0.334 trna(ala) + 0.291 trna(arg) + 0.192 trna(asn) + 0.016 trna(cys) + 0.266 trna(gln) + 0.307 trna(gly) + 0.089 trna(his) + 0.175 trna(ile) + 0.283 trna(leu) + 0.256 trna(lys) + 0.008 trna(met) + 0.132 trna(phe) + 0.198 trna(pro) + 0.248 trna(ser) + 0.252 trna(thr) + 0.039 trna(trp) + 0.221 trna(val) + 0.192 trna(asp) + Biomass: total + 0.266 trna(glu)  (cytosol) Closed in the default model.

33. r_1329
   35.7 ATP + 1e-06 biotin + 0.074 l-tyrosyl-trna(tyr) + 0.361 l-alanyl-trna(ala) + 0.265 l-arginyl-trna(arg) + 0.161 l-asparaginyl-trna(asn) + 0.004 l-cysteinyl-trna(cys) + 0.265 glycyl-trna(gly) + 0.074 l-histidyl-trna(his) + 0.156 l-isoleucyl-trna(ile) + 0.244 l-leucyl-trna(leu) + 0.113 l-phenylalanyl-trna(phe) + 0.163 l-prolyl-trna(pro) + 0.223 l-seryl-trna(ser) + 0.216 l-threonyl-trna(thr) + 0.035 l-tryptophanyl-trna(trp) + 0.195 l-valyl-trna(val) + 0.28 l-glutamyl-trna(gln) + 0.161 l-aspartyl-trna(asp) + 0.28 l-glutamyl-trna(glu) + 0.02 lipids + 0.39 carbohydrates + 0.069 rna + 0.002 dna + 0.244 l-lysyl-trna => 35.7 phosphate + 35.7 ADP + 0.074 trna(tyr) + 0.361 trna(ala) + 0.265 trna(arg) + 0.161 trna(asn) + 0.004 trna(cys) + 0.28 trna(gln) + 0.265 trna(gly) + 0.074 trna(his) + 0.156 trna(ile) + 0.244 trna(leu) + 0.244 trna(lys) + 0.113 trna(phe) + 0.163 trna(pro) + 0.223 trna(ser) + 0.216 trna(thr) + 0.035 trna(trp) + 0.195 trna(val) + 0.161 trna(asp) + Biomass: total + 0.28 trna(glu)  (cytosol) Closed in the default model.

34. r_1330
   35.7 ATP + 1e-06 biotin + 0.08 l-tyrosyl-trna(tyr) + 0.389 l-alanyl-trna(ala) + 0.286 l-arginyl-trna(arg) + 0.173 l-asparaginyl-trna(asn) + 0.004 l-cysteinyl-trna(cys) + 0.286 glycyl-trna(gly) + 0.08 l-histidyl-trna(his) + 0.168 l-isoleucyl-trna(ile) + 0.263 l-leucyl-trna(leu) + 0.122 l-phenylalanyl-trna(phe) + 0.175 l-prolyl-trna(pro) + 0.24 l-seryl-trna(ser) + 0.233 l-threonyl-trna(thr) + 0.038 l-tryptophanyl-trna(trp) + 0.21 l-valyl-trna(val) + 0.301 l-glutamyl-trna(gln) + 0.173 l-aspartyl-trna(asp) + 0.301 l-glutamyl-trna(glu) + 0.02 lipids + 0.37 carbohydrates + 0.063 rna + 0.002 dna + 0.263 l-lysyl-trna => 35.7 phosphate + 35.7 ADP + 0.08 trna(tyr) + 0.389 trna(ala) + 0.286 trna(arg) + 0.173 trna(asn) + 0.004 trna(cys) + 0.301 trna(gln) + 0.286 trna(gly) + 0.08 trna(his) + 0.168 trna(ile) + 0.263 trna(leu) + 0.263 trna(lys) + 0.122 trna(phe) + 0.175 trna(pro) + 0.24 trna(ser) + 0.233 trna(thr) + 0.038 trna(trp) + 0.21 trna(val) + 0.173 trna(asp) + Biomass: total + 0.301 trna(glu)  (cytosol) Closed in the default model.

35. r_1331
   35.7 ATP + 1e-06 biotin + 0.071 l-tyrosyl-trna(tyr) + 0.342 l-alanyl-trna(ala) + 0.252 l-arginyl-trna(arg) + 0.153 l-asparaginyl-trna(asn) + 0.003 l-cysteinyl-trna(cys) + 0.252 glycyl-trna(gly) + 0.071 l-histidyl-trna(his) + 0.148 l-isoleucyl-trna(ile) + 0.232 l-leucyl-trna(leu) + 0.107 l-phenylalanyl-trna(phe) + 0.154 l-prolyl-trna(pro) + 0.212 l-seryl-trna(ser) + 0.205 l-threonyl-trna(thr) + 0.034 l-tryptophanyl-trna(trp) + 0.185 l-valyl-trna(val) + 0.265 l-glutamyl-trna(gln) + 0.153 l-aspartyl-trna(asp) + 0.265 l-glutamyl-trna(glu) + 0.06 lipids + 0.33 carbohydrates + 0.065 rna + 0.002 dna + 0.232 l-lysyl-trna => 35.7 phosphate + 35.7 ADP + 0.071 trna(tyr) + 0.342 trna(ala) + 0.252 trna(arg) + 0.153 trna(asn) + 0.003 trna(cys) + 0.265 trna(gln) + 0.252 trna(gly) + 0.071 trna(his) + 0.148 trna(ile) + 0.232 trna(leu) + 0.232 trna(lys) + 0.107 trna(phe) + 0.154 trna(pro) + 0.212 trna(ser) + 0.205 trna(thr) + 0.034 trna(trp) + 0.185 trna(val) + 0.153 trna(asp) + Biomass: total + 0.265 trna(glu)  (cytosol) Closed in the default model.

36. r_1160
   phosphatidylethanolamine, yeast-specific [cytosol] <=> phosphatidylethanolamine, yeast-specific [mitochondria]

37. r_1163
   phosphatidylserine, yeast-specific [cytosol] <=> phosphatidylserine, yeast-specific [mitochondria]

38. (3S)-3-Methyl-2-oxopentanoate carboxy-lyase
   (s)-3-methyl-2-oxopentanoate => CO2 + 2-methylbutanal  (cytosol)

39. (5-L-Glutamyl)-L-amino-acid 5-glutamyltransferase (cyclizing)
   5-l-glutamyl-l-alanine => 5-oxoproline + l-alanine  (cytosol)

40. FAB aa synthesis
   0.559 l-glutamine + 0.473 l-glutamate + 39.388 ATP + 0.043 l-methionine + 1.376 l-serine + 0.559 l-alanine + 0.387 l-aspartate + 0.602 glycine + 0.215 l-asparagine + 0.43 l-arginine + 0.086 l-tryptophan + 0.387 l-phenylalanine + 0.387 l-lysine + 0.387 l-tyrosine + 0.731 l-threonine + 0.215 l-cysteine + 0.774 l-leucine + 0.172 l-histidine + 0.645 l-valine + 0.516 l-proline + 0.215 l-isoleucine => 39.388 phosphate + 39.388 ADP + fab_aa  (cytosol)

41. FAB_synthesis
   0.997 fab_aa + 0.0029 fab_rna + 2.8e-05 fab_dna => fab  (cytosol)

42. Sphingosine transport, ER
   fab_aa [cytosol] <=> sphingosine 1-phosphate [endoplasmic Reticulum]

43. r_1321
   l-alanine + 2-oxobutanoate + glycolaldehyde => pyridoxine  (cytosol)

44. SOD aa synthesis
   0.1885 l-glutamine + 0.6284 l-glutamate + 0.0628 l-methionine + 0.6284 l-serine + 0.6284 l-alanine + 0.31 GTP + 0.6912 l-aspartate + 1.571 glycine + 0.4399 l-asparagine + 0.2514 l-arginine + 0.0628 l-tryptophan + 0.2514 l-phenylalanine + 0.6912 l-lysine + 0.5027 l-threonine + 0.2514 l-cysteine + 0.5656 l-leucine + 0.5027 l-histidine + 0.8798 l-valine + 0.3142 l-proline + 0.5656 l-isoleucine => 0.31 phosphate + 0.31 GDP + sod-aa  (cytosol)

45. SOD_synthesis
   0.99 sod-aa + 0.00946 sod-rna + 8.97e-05 sod-dna => sod  (cytosol)

46. chorismate pyruvate-lyase (4-hydroxybenzoate-forming)
   chorismate <=> pyruvate + 4-hydroxybenzoate  (cytosol)

47. r_1196
   2-amino-3-carboxymuconate semialdehyde => H2O + quinolinate  (cytosol)

48. r_1197
   l-glutamate 5-semialdehyde <=> H2O + 1-pyrroline-5-carboxylate  (cytosol)

49. r_1198
   l-glutamate 5-semialdehyde => H2O + 1-pyrroline-5-carboxylate  (mitochondria)

50. CoA nucleotidohydrolase
   H2O + Coenzyme A => adenosine 3',5'-bisphosphate + pantetheine 4'-phosphate  (peroxisome)

51. Deoxyadenosine aminohydrolase
   H2O + deoxyadenosine <=> ammonium + deoxyinosine  (cytosol)

52. N-Formylanthranilate amidohydrolase
   H2O + formylanthranilate => formate + anthranilate  (cytosol)

53. N-Formyl-L-kynurenine amidohydrolase
   H2O + l-formylkynurenine => formate + l-kynurenine  (cytosol)

54. Phosphatidylglycerophosphate phosphohydrolase
   H2O + phosphatidylglycerophosphate, yeast-specific => phosphate + phosphatidylglycerol, yeast-specific  (mitochondria)
   Genes: PAS_chr1-4_0572

55. S-methyl-5'-thioadenosine:phosphate S-methyl-5-thio-alpha-D-ribosyl-transferase
   phosphate + 5-methylthioadenosine => adenine + s-methyl-5-thio-d-ribose1-phosphate  (cytosol)

56. r_0709
   H2O + 3-sulfinylpyruvate => pyruvate + sulfite  (cytosol)

57. 3-Mercaptopyruvate:cyanide sulfurtransferase
   h+ + sulfite + mercaptopyruvate => pyruvate + thiosulfate  (cytosol)

58. r_0710
   H2O + adp-5-ethyl-4-methylthiazole-2-carboxylate => AMP + 2-(2-carboxy-4-methylthiazol-5-yl)ethylphosphate  (cytosol)

59. r_0711
   H2O + dolichyl phosphate => phosphate + Dolichol C15H28O  (endoplasmic Reticulum)

60. r_0825
   uracil + d-ribose5-phosphate <=> H2O + pseudouridine 5'-phosphate  (cytosol)
   Genes: PAS_chr3_0134

61. thiamin monophosphate phosphohydrolase
   H2O + thiamin monophosphate => phosphate + thiamine  (cytosol)

62. riboflavin-5-phosphate phosphohydrolase (acid optimum)
   H2O + FMN => phosphate + riboflavin  (extracellular space)

63. r_1070
   H2O + nad+ <=> nicotinamide + adp-ribose  (cytosol)

64. ATP:1-phosphatidyl-1D-myo-inositol-3-phosphate 5-phosphotransferase
   ATP + 1-phosphatidyl-1d-myo-inositol 3-phosphate => h+ + ADP + 1-phosphatidyl-1d-myo-inositol 3,5-bisphosphate  (cytosol)

65. L-tryptophan:oxygen 2-oxidoreductase (decarboxylating)
   oxygen + l-tryptophan => H2O + CO2  (cytosol)

66. r_0764
   h+ + oxygen + Nicotinamide adenine dinucleotide phosphate - reduced + episterol => H2O + Nicotinamide adenine dinucleotide phosphate + 5,7,24(28)-ergostatrienol  (cytosol)

67. adenosine 3',5'-bisphosphate,sulfite:oxidized-thioredoxin oxidoreductase (3'-phosphoadenosine-5'-phosphosulfate -forming)
   3'-phosphoadenylyl sulfate + reduced thioredoxin => 2 h+ + adenosine 3',5'-bisphosphate + sulfite + oxidized thioredoxin  (cytosol)

68. triacylglycerol acylhydrolase
   H2O + triglyceride, yeast-specific => 0.607 hexadecanoate + 0.12 octadecanoate + 1,2-diacylglycerol, yeast-specific + 0.465 (9z,12z,15z)-octadecatrienoic acid + 1.204 (9z)-octadecenoicacid + 1.031 (9z,12z)-octadecadienoicacid + 0.217 hexadecenoate(n-c16:1)  (cytosol)
   Genes: PAS_chr1-1_0465

69. r_0888
   oxygen + 2 h+ + (9z,12z)-octadecadienoyl-coa => 2 H2O + (9z,12z,15z)-octadecatrienoyl-coa  (peroxisome)

70. r_0923
   H2O + protoheme + farnesyl diphosphate => diphosphate + heme o  (mitochondria)

71. r_0903
   0.026 trehalose + 0.458 Glycogen + 4.6 1,3-beta-d-glucan => carbohydrates  (cytosol)

72. IMP:NAD+ oxidoreductase
   H2O + nad+ + IMP => h+ + Nicotinamide adenine dinucleotide - reduced + xanthosine 5'-phosphate  (cytosol)

73. r_0852
   h+ + oxygen + Nicotinamide adenine dinucleotide - reduced + phenylacetate => H2O + nad+ + 2-hydroxyphenylacetate  (cytosol)

74. r_0891
   0.039 episterol + 2.336 ergosterol + 0.039 fecosterol + 0.012 lanosterol + 0.095 zymosterol => sterols  (cytosol)

75. r_1195
   2-amino-3-carboxymuconate semialdehyde => H2O + h+ + quinolinate  (cytosol)

76. r_1276
   oxygen + Nicotinamide adenine dinucleotide phosphate - reduced + hexadecanoyl-[acp] => 2 H2O + Nicotinamide adenine dinucleotide phosphate + hexadecenoyl-[acp]  (cytosol)

77. hexadecenoyl-[acyl-carrier protein] hydrolase
   H2O + hexadecenoyl-[acp] => acyl carrier protein + hexadecenoate(n-c16:1)  (cytosol)

78. r_1296
   0.024 trehalose + 0.257 Glycogen + 5.6 1,3-beta-d-glucan => carbohydrates  (cytosol) Closed in the default model.

79. r_1298
   0.029 trehalose + 0.223 Glycogen + 5.44 1,3-beta-d-glucan => carbohydrates  (cytosol) Closed in the default model.

80. FAB rna synthesis
   7.374 H2O + 7.374 ATP + 0.737 AMP + 1.182 UMP + 0.584 GMP + 0.569 CMP => 7.374 phosphate + 7.374 ADP + fab_rna  (cytosol)

81. FAB dna synthesis
   10.447 H2O + 10.447 ATP + 1.182 DAMP + 0.737 DTMP + 0.584 DCMP + 0.569 DGMP => 10.447 phosphate + 10.447 ADP + fab_dna  (cytosol)

82. r_1306
   0.02 trehalose + 0.451 Glycogen + 5.96 1,3-beta-d-glucan => carbohydrates  (cytosol) Closed in the default model.

83. r_1308
   0.021 trehalose + 0.249 Glycogen + 5.0995 1,3-beta-d-glucan => carbohydrates  (cytosol) Closed in the default model.

84. r_1310
   0.023 trehalose + 0.227 Glycogen + 4.151 1,3-beta-d-glucan => carbohydrates  (cytosol) Closed in the default model.

85. r_1311
   ATP + d-ribulose <=> ADP + d-ribulose 5-phosphate  (cytosol)

86. r_1318
   d-ribulose 5-phosphate <=> d-xylulose 5-phosphate  (cytosol)

87. r_1320
   H2O + CO2 <=> h+ + bicarbonate  (extracellular space)

88. r_1325
   H2O + 5-amino-6-(5'-phospho-d-ribitylamino)uracil <=> phosphate + 5-amino-6-(1-d-ribitylamino)uracil  (cytosol)

89. SOD rna synthesis
   0.791 AMP + 0.791 UMP + 0.765 GMP + 0.765 CMP => sod-rna  (cytosol)

90. SOD dna synthesis
   0.823 DAMP + 0.823 DTMP + 0.795 DCMP + 0.795 DGMP => sod-dna  (cytosol)

91. r_1341
   l-rhamnose <=> l-rhamnofuranose  (cytosol)

92. r_1346
   2-dehydro-3-deoxy-l-rhamnonate => pyruvate + l-lactaldehyde  (cytosol)

93. (S)-lactaldehyde:NAD+ oxidoreductase
   H2O + nad+ + l-lactaldehyde => h+ + Nicotinamide adenine dinucleotide - reduced + l-lactate  (cytosol)

94. ethanolamine-phosphate phosphate-lyase
   H2O + ethanolamine phosphate => phosphate + ammonium + acetaldehyde  (cytosol)

95. Sphingolipid composition
   0.05 average ceramide + 0.2168 average glucosylceramide + 0.2391 average inositol phosphorylceramide + 0.2391 average mannose-(inositol-p)2-ceramide + 0.2391 average mannose-inositol phosphorylceramide => sphingolipids  (cytosol)

Boundary reactions, extracellular space, leaves the system: d-arabitol; bicarbonate; acetate.

Genes: PAS_chr3_0330, PAS_chr2-1_0016, PAS_chr4_0284, PAS_chr3_0906, PAS_chr1-1_0155, PAS_chr1-4_0659, PAS_chr1-4_0058, PAS_chr1-4_0188, PAS_chr2-2_0034, PAS_chr3_1011, PAS_chr1-4_0572, PAS_chr3_0134, PAS_chr1-1_0465

Subsystem: group78